GCA_006742065.1 (dienerlab/2026_strain_course): pyrimidine ribonucleosides salvage III
Organism: an organism or community that the file does not name
3 reactions and 1 gene.

- H2O + Uridine ⇌ Uracil + D-Ribose in the cytosol. Uridine ribohydrolase (EC 3.2.2.3), encoded by AP019716_1_707.
- H2O + Uridine ⇌ Uracil + beta-D-Ribofuranose in the cytosol. Uridine ribohydrolase (EC 3.2.2.3), encoded by AP019716_1_707.
- H2O + Cytidine ⇌ D-Ribose + Cytosine in the cytosol. Cytidine ribohydrolase (EC 3.2.2.3), encoded by AP019716_1_707.